pso_input (HerbertYao/algal-pcFBA): Exchange (part 2 of 6)
Organism: Chlamydomonas reinhardtii
5420 reactions.

416. EX_protein_Cre06.g273250.t1.2
   → protein_Cre06.g273250.t1.2 + 0.0512116 proteinWC

417. EX_protein_Cre02.g143000.t1.2
   → protein_Cre02.g143000.t1.2 + 0.045496 proteinWC

418. EX_protein_Cre04.g224150.t1.2
   → protein_Cre04.g224150.t1.2 + 0.0705587 proteinWC

419. EX_protein_Cre01.g028250.t1.2
   → protein_Cre01.g028250.t1.2 + 0.0353528 proteinWC

420. EX_protein_Cre01.g038900.t1.1
   → protein_Cre01.g038900.t1.1 + 0.0321776 proteinWC

421. EX_protein_Cre13.g585301.t1.1
   → protein_Cre13.g585301.t1.1 + 0.0595854 proteinWC

422. EX_protein_Cre05.g230900.t1.1
   → protein_Cre05.g230900.t1.1 + 0.0369029 proteinWC

423. EX_protein_Cre05.g240000.t1.2
   → protein_Cre05.g240000.t1.2 + 0.0346464 proteinWC

424. EX_protein_Cre12.g506600.t1.2
   → protein_Cre12.g506600.t1.2 + 0.178287 proteinWC

425. EX_protein_Cre02.g106400.t1.1
   → protein_Cre02.g106400.t1.1 + 0.104461 proteinWC

426. EX_protein_Cre01.g038550.t1.1
   → protein_Cre01.g038550.t1.1 + 0.059339 proteinWC

427. EX_protein_Cre16.g656400.t1.2
   → protein_Cre16.g656400.t1.2 + 0.0528379 proteinWC

428. EX_protein_Cre01.g053000.t1.2
   → protein_Cre01.g053000.t1.2 + 0.0777801 proteinWC

429. EX_protein_Cre01.g053150.t1.2
   → protein_Cre01.g053150.t1.2 + 0.0644076 proteinWC

430. EX_protein_Cre01.g053150.t2.1
   → protein_Cre01.g053150.t2.1 + 0.0725257 proteinWC

431. EX_protein_Cre09.g387763.t1.1
   → protein_Cre09.g387763.t1.1 + 0.0473567 proteinWC

432. EX_protein_Cre10.g421700.t1.2
   → protein_Cre10.g421700.t1.2 + 0.0768321 proteinWC

433. EX_protein_Cre12.g511150.t1.2
   → protein_Cre12.g511150.t1.2 + 0.0373979 proteinWC

434. EX_protein_Cre03.g182650.t1.2
   → protein_Cre03.g182650.t1.2 + 0.0614736 proteinWC

435. EX_protein_Cre05.g248150.t1.2
   → protein_Cre05.g248150.t1.2 + 0.0410158 proteinWC

436. EX_protein_Cre10.g460350.t1.1
   → protein_Cre10.g460350.t1.1 + 0.0597868 proteinWC

437. EX_protein_Cre12.g537641.t1.1
   → protein_Cre12.g537641.t1.1 + 0.0599543 proteinWC

438. EX_protein_Cre17.g707300.t1.2
   → protein_Cre17.g707300.t1.2 + 0.0426996 proteinWC

439. EX_protein_Cre10.g419800.t1.2
   → protein_Cre10.g419800.t1.2 + 0.0272855 proteinWC

440. EX_protein_Cre03.g186200.t1.2
   → protein_Cre03.g186200.t1.2 + 0.0511412 proteinWC

441. EX_protein_Cre12.g489050.t1.2
   → protein_Cre12.g489050.t1.2 + 0.0393192 proteinWC

442. EX_protein_Cre06.g291600.t1.1
   → protein_Cre06.g291600.t1.1 + 0.0479562 proteinWC

443. EX_protein_Cre06.g291600.t2.1
   → protein_Cre06.g291600.t2.1 + 0.0644076 proteinWC

444. EX_protein_Cre12.g538450.t1.2
   → protein_Cre12.g538450.t1.2 + 0.0423707 proteinWC

445. EX_protein_Cre03.g203600.t1.2
   → protein_Cre03.g203600.t1.2 + 0.0473681 proteinWC

446. EX_protein_Cre16.g683850.t1.1
   → protein_Cre16.g683850.t1.1 + 0.0426848 proteinWC

447. EX_protein_Cre16.g683900.t1.1
   → protein_Cre16.g683900.t1.1 + 0.0425768 proteinWC

448. EX_protein_Cre17.g699850.t1.2
   → protein_Cre17.g699850.t1.2 + 0.0436634 proteinWC

449. EX_protein_Cre03.g164350.t1.1
   → protein_Cre03.g164350.t1.1 + 0.0242271 proteinWC

450. EX_protein_Cre06.g262400.t1.1
   → protein_Cre06.g262400.t1.1 + 0.195824 proteinWC

451. EX_protein_Cre10.g425100.t1.2
   → protein_Cre10.g425100.t1.2 + 0.222703 proteinWC

452. EX_protein_Cre12.g539000.t1.2
   → protein_Cre12.g539000.t1.2 + 0.0492604 proteinWC

453. EX_protein_Cre02.g095106.t1.1
   → protein_Cre02.g095106.t1.1 + 0.028713 proteinWC

454. EX_protein_Cre03.g162601.t1.1
   → protein_Cre03.g162601.t1.1 + 0.0320654 proteinWC

455. EX_protein_Cre13.g604700.t1.1
   → protein_Cre13.g604700.t1.1 + 0.0358664 proteinWC

456. EX_protein_Cre02.g095000.t1.2
   → protein_Cre02.g095000.t1.2 + 0.0153967 proteinWC

457. EX_protein_Cre13.g591900.t1.2
   → protein_Cre13.g591900.t1.2 + 0.0245073 proteinWC

458. EX_protein_Cre01.g038250.t1.2
   → protein_Cre01.g038250.t1.2 + 0.0523644 proteinWC

459. EX_protein_Cre13.g577450.t1.1
   → protein_Cre13.g577450.t1.1 + 0.0736657 proteinWC

460. EX_protein_Cre13.g607450.t1.1
   → protein_Cre13.g607450.t1.1 + 0.0627599 proteinWC

461. EX_protein_Cre06.g293950.t1.2
   → protein_Cre06.g293950.t1.2 + 0.0534085 proteinWC

462. EX_protein_Cre09.g411900.t1.1
   → protein_Cre09.g411900.t1.1 + 0.0527073 proteinWC

463. EX_protein_Cre16.g664550.t1.2
   → protein_Cre16.g664550.t1.2 + 0.0571362 proteinWC

464. EX_protein_Cre03.g146507.t1.1
   → protein_Cre03.g146507.t1.1 + 0.0599339 proteinWC

465. EX_protein_Cre02.g087300.t1.1
   → protein_Cre02.g087300.t1.1 + 0.0358956 proteinWC

466. EX_protein_Cre16.g689700.t1.1
   → protein_Cre16.g689700.t1.1 + 0.0416518 proteinWC

467. EX_protein_Cre01.g005150.t1.1
   → protein_Cre01.g005150.t1.1 + 0.0487577 proteinWC

468. EX_protein_Cre10.g423550.t1.1
   → protein_Cre10.g423550.t1.1 + 0.042346 proteinWC

469. EX_protein_Cre02.g073200.t1.2
   → protein_Cre02.g073200.t1.2 + 0.0671981 proteinWC

470. EX_protein_Cre07.g344400.t1.2
   → protein_Cre07.g344400.t1.2 + 0.0542671 proteinWC

471. EX_protein_Cre07.g344550.t1.2
   → protein_Cre07.g344550.t1.2 + 0.0543371 proteinWC

472. EX_protein_Cre07.g344600.t1.2
   → protein_Cre07.g344600.t1.2 + 0.0641477 proteinWC

473. EX_protein_Cre06.g278101.t1.1
   → protein_Cre06.g278101.t1.1 + 0.0353346 proteinWC

474. EX_protein_Cre18.g749847.t1.1
   → protein_Cre18.g749847.t1.1 + 0.0524457 proteinWC

475. EX_protein_Cre18.g749847.t2.1
   → protein_Cre18.g749847.t2.1 + 0.0644076 proteinWC

476. EX_protein_Cre06.g288700.t1.2
   → protein_Cre06.g288700.t1.2 + 0.118787 proteinWC

477. EX_protein_Cre12.g559950.t1.2
   → protein_Cre12.g559950.t1.2 + 0.018389 proteinWC

478. EX_protein_Cre06.g295450.t1.2
   → protein_Cre06.g295450.t1.2 + 0.0447141 proteinWC

479. EX_protein_Cre06.g253350.t1.2
   → protein_Cre06.g253350.t1.2 + 0.0167986 proteinWC

480. EX_protein_Cre12.g534800.t1.1
   → protein_Cre12.g534800.t1.1 + 0.111273 proteinWC

481. EX_protein_Cre12.g542300.t1.2
   → protein_Cre12.g542300.t1.2 + 0.0451656 proteinWC

482. EX_protein_Cre05.g233800.t1.2
   → protein_Cre05.g233800.t1.2 + 0.0763793 proteinWC

483. EX_protein_Cre10.g433000.t1.1
   → protein_Cre10.g433000.t1.1 + 0.117588 proteinWC

484. EX_protein_Cre02.g082200.t1.1
   → protein_Cre02.g082200.t1.1 + 0.0415898 proteinWC

485. EX_protein_Cre03.g168700.t1.2
   → protein_Cre03.g168700.t1.2 + 0.0333972 proteinWC

486. EX_protein_Cre07.g331550.t1.2
   → protein_Cre07.g331550.t1.2 + 0.0441 proteinWC

487. EX_protein_Cre04.g217959.t1.1
   → protein_Cre04.g217959.t1.1 + 0.0253199 proteinWC

488. EX_protein_Cre04.g217959.t2.1
   → protein_Cre04.g217959.t2.1 + 0.0644076 proteinWC

489. EX_protein_Cre02.g082825.t1.1
   → protein_Cre02.g082825.t1.1 + 0.0644076 proteinWC

490. EX_protein_Cre02.g082877.t1.1
   → protein_Cre02.g082877.t1.1 + 0.0720135 proteinWC

491. EX_protein_Cre03.g189400.t1.2
   → protein_Cre03.g189400.t1.2 + 0.052742 proteinWC

492. EX_protein_Cre10.g451900.t1.1
   → protein_Cre10.g451900.t1.1 + 0.0543762 proteinWC

493. EX_protein_Cre06.g273300.t1.2
   → protein_Cre06.g273300.t1.2 + 0.0793516 proteinWC

494. EX_protein_Cre10.g421600.t1.2
   → protein_Cre10.g421600.t1.2 + 0.0695452 proteinWC

495. EX_protein_Cre09.g389689.t1.1
   → protein_Cre09.g389689.t1.1 + 0.0399071 proteinWC

496. EX_protein_Cre10.g458500.t1.2
   → protein_Cre10.g458500.t1.2 + 0.0610133 proteinWC

497. EX_protein_Cre18.g749447.t1.1
   → protein_Cre18.g749447.t1.1 + 0.0989718 proteinWC

498. EX_protein_Cre18.g749447.t2.1
   → protein_Cre18.g749447.t2.1 + 0.0644076 proteinWC

499. EX_protein_Cre02.g109550.t1.2
   → protein_Cre02.g109550.t1.2 + 0.0403112 proteinWC

500. EX_protein_Cre06.g262050.t1.2
   → protein_Cre06.g262050.t1.2 + 0.0411852 proteinWC

501. EX_protein_Cre12.g513200.t1.2
   → protein_Cre12.g513200.t1.2 + 0.0515666 proteinWC

502. EX_protein_Cre02.g115650.t1.2
   → protein_Cre02.g115650.t1.2 + 0.0317713 proteinWC

503. EX_protein_Cre05.g234550.t1.2
   → protein_Cre05.g234550.t1.2 + 0.0644076 proteinWC

504. EX_protein_Cre05.g234550.t2.1
   → protein_Cre05.g234550.t2.1 + 0.0409562 proteinWC

505. EX_protein_Cre03.g175400.t1.2
   → protein_Cre03.g175400.t1.2 + 0.0717641 proteinWC

506. EX_protein_Cre03.g175400.t2.1
   → protein_Cre03.g175400.t2.1 + 0.0644076 proteinWC

507. EX_protein_Cre07.g347100.t1.2
   → protein_Cre07.g347100.t1.2 + 0.0308133 proteinWC

508. EX_protein_Cre16.g677450.t1.2
   → protein_Cre16.g677450.t1.2 + 0.0358095 proteinWC

509. EX_protein_Cre07.g354200.t1.2
   → protein_Cre07.g354200.t1.2 + 0.0374075 proteinWC

510. EX_protein_Cre12.g485150.t1.2
   → protein_Cre12.g485150.t1.2 + 0.0397316 proteinWC

511. EX_protein_Cre01.g012600.t1.1
   → protein_Cre01.g012600.t1.1 + 0.0699645 proteinWC

512. EX_protein_Cre06.g278210.t1.1
   → protein_Cre06.g278210.t1.1 + 0.0645164 proteinWC

513. EX_protein_Cre03.g166950.t1.2
   → protein_Cre03.g166950.t1.2 + 0.061412 proteinWC

514. EX_protein_Cre03.g182300.t1.1
   → protein_Cre03.g182300.t1.1 + 0.0516944 proteinWC

515. EX_protein_Cre05.g232550.t1.2
   → protein_Cre05.g232550.t1.2 + 0.0490995 proteinWC

516. EX_protein_Cre06.g272050.t1.2
   → protein_Cre06.g272050.t1.2 + 0.0666042 proteinWC

517. EX_protein_Cre10.g460300.t1.2
   → protein_Cre10.g460300.t1.2 + 0.0273117 proteinWC

518. EX_protein_Cre12.g518950.t1.2
   → protein_Cre12.g518950.t1.2 + 0.0343263 proteinWC

519. EX_protein_Cre12.g527400.t1.1
   → protein_Cre12.g527400.t1.1 + 0.0580791 proteinWC

520. EX_protein_Cre12.g541850.t1.2
   → protein_Cre12.g541850.t1.2 + 0.0113623 proteinWC

521. EX_protein_Cre06.g262900.t1.2
   → protein_Cre06.g262900.t1.2 + 0.0565231 proteinWC

522. EX_protein_Cre11.g467552.t1.1
   → protein_Cre11.g467552.t1.1 + 0.0990107 proteinWC

523. EX_protein_Cre12.g553250.t1.2
   → protein_Cre12.g553250.t1.2 + 0.0547366 proteinWC

524. EX_protein_Cre03.g158900.t1.2
   → protein_Cre03.g158900.t1.2 + 0.0497614 proteinWC

525. EX_protein_Cre06.g252550.t1.1
   → protein_Cre06.g252550.t1.1 + 0.0651366 proteinWC

526. EX_protein_Cre09.g386735.t1.1
   → protein_Cre09.g386735.t1.1 + 0.0638089 proteinWC

527. EX_protein_Cre02.g099850.t1.1
   → protein_Cre02.g099850.t1.1 + 0.0516705 proteinWC

528. EX_protein_Cre03.g194200.t1.2
   → protein_Cre03.g194200.t1.2 + 0.0402193 proteinWC

529. EX_protein_Cre03.g165700.t1.1
   → protein_Cre03.g165700.t1.1 + 0.062831 proteinWC

530. EX_protein_Cre07.g337650.t1.2
   → protein_Cre07.g337650.t1.2 + 0.0436797 proteinWC

531. EX_protein_Cre16.g677026.t1.1
   → protein_Cre16.g677026.t1.1 + 0.0381252 proteinWC

532. EX_protein_Cre01.g016500.t1.1
   → protein_Cre01.g016500.t1.1 + 0.0430537 proteinWC

533. EX_protein_Cre11.g467770.t1.1
   → protein_Cre11.g467770.t1.1 + 0.0489983 proteinWC

534. EX_protein_Cre07.g354250.t1.2
   → protein_Cre07.g354250.t1.2 + 0.051769 proteinWC

535. EX_protein_Cre01.g029300.t1.2
   → protein_Cre01.g029300.t1.2 + 0.0300321 proteinWC

536. EX_protein_Cre02.g147900.t1.1
   → protein_Cre02.g147900.t1.1 + 0.0644076 proteinWC

537. EX_protein_Cre02.g147900.t2.1
   → protein_Cre02.g147900.t2.1 + 0.0644076 proteinWC

538. EX_protein_Cre02.g147900.t3.1
   → protein_Cre02.g147900.t3.1 + 0.0644076 proteinWC

539. EX_protein_Cre02.g147900.t4.1
   → protein_Cre02.g147900.t4.1 + 0.0607294 proteinWC

540. EX_protein_Cre03.g144847.t1.1
   → protein_Cre03.g144847.t1.1 + 0.270066 proteinWC

541. EX_protein_Cre05.g234700.t1.1
   → protein_Cre05.g234700.t1.1 + 0.247443 proteinWC

542. EX_protein_Cre06.g280950.t1.2
   → protein_Cre06.g280950.t1.2 + 0.0781816 proteinWC

543. EX_protein_Cre10.g426292.t1.1
   → protein_Cre10.g426292.t1.1 + 0.124728 proteinWC

544. EX_protein_Cre12.g533550.t1.1
   → protein_Cre12.g533550.t1.1 + 0.0546014 proteinWC

545. EX_protein_Cre01.g045700.t1.1
   → protein_Cre01.g045700.t1.1 + 0.0833656 proteinWC

546. EX_protein_Cre09.g417150.t1.2
   → protein_Cre09.g417150.t1.2 + 0.0561206 proteinWC

547. EX_protein_Cre11.g467617.t1.1
   → protein_Cre11.g467617.t1.1 + 0.0302103 proteinWC

548. EX_protein_Cre02.g088600.t1.2
   → protein_Cre02.g088600.t1.2 + 0.0648129 proteinWC

549. EX_protein_Cre05.g241850.t1.2
   → protein_Cre05.g241850.t1.2 + 0.0444567 proteinWC

550. EX_protein_Cre02.g119050.t1.1
   → protein_Cre02.g119050.t1.1 + 0.0568049 proteinWC

551. EX_protein_Cre02.g119100.t1.2
   → protein_Cre02.g119100.t1.2 + 0.0552319 proteinWC

552. EX_protein_Cre16.g691750.t1.2
   → protein_Cre16.g691750.t1.2 + 0.049511 proteinWC

553. EX_protein_Cre10.g430450.t1.2
   → protein_Cre10.g430450.t1.2 + 0.0413711 proteinWC

554. EX_protein_Cre13.g566000.t1.2
   → protein_Cre13.g566000.t1.2 + 0.0677254 proteinWC

555. EX_protein_Cre01.g019100.t1.2
   → protein_Cre01.g019100.t1.2 + 0.0340899 proteinWC

556. EX_protein_Cre06.g278148.t1.1
   → protein_Cre06.g278148.t1.1 + 0.0393552 proteinWC

557. EX_protein_Cre03.g171300.t1.2
   → protein_Cre03.g171300.t1.2 + 0.0412798 proteinWC

558. EX_protein_Cre03.g200250.t1.2
   → protein_Cre03.g200250.t1.2 + 0.037006 proteinWC

559. EX_protein_Cre06.g282800.t1.2
   → protein_Cre06.g282800.t1.2 + 0.045717 proteinWC

560. EX_protein_Cre03.g162650.t1.2
   → protein_Cre03.g162650.t1.2 + 0.0552777 proteinWC

561. EX_protein_Cre03.g182450.t1.2
   → protein_Cre03.g182450.t1.2 + 0.035837 proteinWC

562. EX_protein_Cre17.g698450.t1.2
   → protein_Cre17.g698450.t1.2 + 0.0380745 proteinWC

563. EX_protein_Cre01.g071662.t1.1
   → protein_Cre01.g071662.t1.1 + 0.0690434 proteinWC

564. EX_protein_Cre03.g144807.t1.1
   → protein_Cre03.g144807.t1.1 + 0.0606666 proteinWC

565. EX_protein_Cre02.g116150.t1.1
   → protein_Cre02.g116150.t1.1 + 0.113089 proteinWC

566. EX_protein_Cre06.g301600.t1.1
   → protein_Cre06.g301600.t1.1 + 0.201141 proteinWC

567. EX_protein_Cre07.g336600.t1.1
   → protein_Cre07.g336600.t1.1 + 0.0644076 proteinWC

568. EX_protein_Cre07.g336600.t2.1
   → protein_Cre07.g336600.t2.1 + 0.107075 proteinWC

569. EX_protein_Cre16.g672385.t1.1
   → protein_Cre16.g672385.t1.1 + 0.0417365 proteinWC

570. EX_protein_Cre09.g410650.t1.2
   → protein_Cre09.g410650.t1.2 + 0.0644076 proteinWC

571. EX_protein_Cre09.g410650.t2.1
   → protein_Cre09.g410650.t2.1 + 0.0299501 proteinWC

572. EX_protein_Cre09.g410650.t3.1
   → protein_Cre09.g410650.t3.1 + 0.0196054 proteinWC

573. EX_protein_Cre13.g572750.t1.1
   → protein_Cre13.g572750.t1.1 + 0.0963728 proteinWC

574. EX_protein_Cre13.g572750.t2.1
   → protein_Cre13.g572750.t2.1 + 0.0644076 proteinWC

575. EX_protein_Cre13.g572750.t3.1
   → protein_Cre13.g572750.t3.1 + 0.0644076 proteinWC

576. EX_protein_Cre02.g077350.t1.2
   → protein_Cre02.g077350.t1.2 + 0.0460933 proteinWC

577. EX_protein_Cre02.g142352.t1.1
   → protein_Cre02.g142352.t1.1 + 0.0919274 proteinWC

578. EX_protein_Cre02.g103850.t1.2
   → protein_Cre02.g103850.t1.2 + 0.0269189 proteinWC

579. EX_protein_Cre11.g481500.t1.2
   → protein_Cre11.g481500.t1.2 + 0.0501599 proteinWC

580. EX_protein_Cre13.g576650.t1.2
   → protein_Cre13.g576650.t1.2 + 0.0269334 proteinWC

581. EX_protein_Cre12.g495300.t1.2
   → protein_Cre12.g495300.t1.2 + 0.0328742 proteinWC

582. EX_protein_Cre01.g018400.t1.1
   → protein_Cre01.g018400.t1.1 + 0.0578436 proteinWC

583. EX_protein_Cre03.g182100.t1.1
   → protein_Cre03.g182100.t1.1 + 0.0603175 proteinWC

584. EX_protein_Cre12.g555450.t1.2
   → protein_Cre12.g555450.t1.2 + 0.0314496 proteinWC

585. EX_protein_Cre17.g742000.t1.2
   → protein_Cre17.g742000.t1.2 + 0.11524 proteinWC

586. EX_protein_Cre04.g229000.t1.1
   → protein_Cre04.g229000.t1.1 + 0.0634713 proteinWC

587. EX_protein_Cre07.g352400.t1.2
   → protein_Cre07.g352400.t1.2 + 0.104569 proteinWC

588. EX_protein_Cre13.g563550.t1.1
   → protein_Cre13.g563550.t1.1 + 0.188496 proteinWC

589. EX_protein_Cre01.g030250.t1.2
   → protein_Cre01.g030250.t1.2 + 0.0367089 proteinWC

590. EX_protein_Cre02.g085900.t1.2
   → protein_Cre02.g085900.t1.2 + 0.0355407 proteinWC

591. EX_protein_Cre02.g109600.t1.2
   → protein_Cre02.g109600.t1.2 + 0.0352809 proteinWC

592. EX_protein_Cre17.g723550.t1.2
   → protein_Cre17.g723550.t1.2 + 0.0338706 proteinWC

593. EX_protein_Cre03.g180250.t1.2
   → protein_Cre03.g180250.t1.2 + 0.0556314 proteinWC

594. EX_protein_Cre13.g568600.t1.1
   → protein_Cre13.g568600.t1.1 + 0.0644076 proteinWC

595. EX_protein_Cre13.g568600.t2.1
   → protein_Cre13.g568600.t2.1 + 0.0644076 proteinWC

596. EX_protein_Cre13.g568600.t3.1
   → protein_Cre13.g568600.t3.1 + 0.0732291 proteinWC

597. EX_protein_Cre01.g025850.t1.2
   → protein_Cre01.g025850.t1.2 + 0.17622 proteinWC

598. EX_protein_Cre16.g675650.t1.2
   → protein_Cre16.g675650.t1.2 + 0.0581201 proteinWC

599. EX_protein_Cre05.g245550.t1.1
   → protein_Cre05.g245550.t1.1 + 0.237688 proteinWC

600. EX_protein_Cre06.g304650.t1.1
   → protein_Cre06.g304650.t1.1 + 0.235093 proteinWC

601. EX_protein_Cre06.g249950.t1.1
   → protein_Cre06.g249950.t1.1 + 0.11021 proteinWC

602. EX_protein_Cre09.g400478.t1.1
   → protein_Cre09.g400478.t1.1 + 0.10167 proteinWC

603. EX_protein_Cre12.g523050.t1.1
   → protein_Cre12.g523050.t1.1 + 0.256815 proteinWC

604. EX_protein_Cre12.g530050.t1.2
   → protein_Cre12.g530050.t1.2 + 0.172428 proteinWC

605. EX_protein_Cre06.g270200.t1.1
   → protein_Cre06.g270200.t1.1 + 0.055904 proteinWC

606. EX_protein_Cre01.g035500.t1.2
   → protein_Cre01.g035500.t1.2 + 0.122183 proteinWC

607. EX_protein_Cre12.g512300.t1.2
   → protein_Cre12.g512300.t1.2 + 0.117797 proteinWC

608. EX_protein_Cre17.g734200.t1.2
   → protein_Cre17.g734200.t1.2 + 0.0478155 proteinWC

609. EX_protein_Cre05.g237400.t1.2
   → protein_Cre05.g237400.t1.2 + 0.0347482 proteinWC

610. EX_protein_Cre01.g050100.t1.2
   → protein_Cre01.g050100.t1.2 + 0.051542 proteinWC

611. EX_protein_Cre02.g107300.t1.2
   → protein_Cre02.g107300.t1.2 + 0.0378804 proteinWC

612. EX_protein_Cre14.g627850.t1.2
   → protein_Cre14.g627850.t1.2 + 0.0333925 proteinWC

613. EX_protein_Cre16.g656300.t1.1
   → protein_Cre16.g656300.t1.1 + 0.033406 proteinWC

614. EX_protein_Cre03.g160500.t1.2
   → protein_Cre03.g160500.t1.2 + 0.066763 proteinWC

615. EX_protein_Cre06.g296250.t1.1
   → protein_Cre06.g296250.t1.1 + 0.0677181 proteinWC

616. EX_protein_Cre09.g391450.t1.2
   → protein_Cre09.g391450.t1.2 + 0.0694649 proteinWC

617. EX_protein_Cre09.g391650.t1.2
   → protein_Cre09.g391650.t1.2 + 0.0696882 proteinWC

618. EX_protein_Cre03.g204250.t1.2
   → protein_Cre03.g204250.t1.2 + 0.0526811 proteinWC

619. EX_protein_Cre12.g542850.t1.2
   → protein_Cre12.g542850.t1.2 + 0.0237233 proteinWC

620. EX_protein_Cre06.g306400.t1.2
   → protein_Cre06.g306400.t1.2 + 0.0459186 proteinWC

621. EX_protein_Cre01.g016528.t1.1
   → protein_Cre01.g016528.t1.1 + 0.0532718 proteinWC

622. EX_protein_Cre10.g461750.t1.1
   → protein_Cre10.g461750.t1.1 + 0.228831 proteinWC

623. EX_protein_Cre12.g484600.t1.2
   → protein_Cre12.g484600.t1.2 + 0.0702843 proteinWC

624. EX_protein_Cre08.g363300.t1.2
   → protein_Cre08.g363300.t1.2 + 0.0436571 proteinWC

625. EX_protein_Cre16.g673550.t1.1
   → protein_Cre16.g673550.t1.1 + 0.092204 proteinWC

626. EX_protein_Cre16.g687518.t1.1
   → protein_Cre16.g687518.t1.1 + 0.0363137 proteinWC

627. EX_protein_Cre06.g250200.t1.2
   → protein_Cre06.g250200.t1.2 + 0.0425549 proteinWC

628. EX_protein_Cre09.g392729.t1.1
   → protein_Cre09.g392729.t1.1 + 0.0628337 proteinWC

629. EX_protein_Cre12.g560550.t1.1
   → protein_Cre12.g560550.t1.1 + 0.0420477 proteinWC

630. EX_protein_Cre02.g087950.t1.2
   → protein_Cre02.g087950.t1.2 + 0.104229 proteinWC

631. EX_protein_Cre12.g487100.t1.2
   → protein_Cre12.g487100.t1.2 + 0.0705192 proteinWC

632. EX_protein_Cre03.g180750.t1.2
   → protein_Cre03.g180750.t1.2 + 0.086716 proteinWC

633. EX_protein_Cre03.g205900.t1.2
   → protein_Cre03.g205900.t1.2 + 0.0426287 proteinWC

634. EX_protein_Cre12.g558450.t1.2
   → protein_Cre12.g558450.t1.2 + 0.0346239 proteinWC

635. EX_protein_Cre03.g162550.t1.1
   → protein_Cre03.g162550.t1.1 + 0.0241074 proteinWC

636. EX_protein_Cre12.g516550.t1.2
   → protein_Cre12.g516550.t1.2 + 0.0417489 proteinWC

637. EX_protein_Cre07.g330100.t1.2
   → protein_Cre07.g330100.t1.2 + 0.0820717 proteinWC

638. EX_protein_Cre08.g368450.t1.2
   → protein_Cre08.g368450.t1.2 + 0.0307639 proteinWC

639. EX_protein_Cre08.g368450.t2.1
   → protein_Cre08.g368450.t2.1 + 0.0644076 proteinWC

640. EX_protein_Cre09.g387245.t1.1
   → protein_Cre09.g387245.t1.1 + 0.0837254 proteinWC

641. EX_protein_Cre12.g523300.t1.2
   → protein_Cre12.g523300.t1.2 + 0.0661629 proteinWC

642. EX_protein_Cre14.g614100.t1.2
   → protein_Cre14.g614100.t1.2 + 0.0463389 proteinWC

643. EX_protein_Cre06.g295250.t1.1
   → protein_Cre06.g295250.t1.1 + 0.0317255 proteinWC

644. EX_protein_Cre16.g690150.t1.2
   → protein_Cre16.g690150.t1.2 + 0.0634327 proteinWC

645. EX_protein_Cre09.g414250.t1.1
   → protein_Cre09.g414250.t1.1 + 0.0651583 proteinWC

646. EX_protein_Cre03.g150950.t1.1
   → protein_Cre03.g150950.t1.1 + 0.0274473 proteinWC

647. EX_protein_Cre01.g058521.t1.1
   → protein_Cre01.g058521.t1.1 + 0.056392 proteinWC

648. EX_protein_Cre02.g095147.t1.1
   → protein_Cre02.g095147.t1.1 + 0.0497479 proteinWC

649. EX_protein_Cre16.g663100.t1.1
   → protein_Cre16.g663100.t1.1 + 0.0444367 proteinWC

650. EX_protein_Cre13.g585850.t1.2
   → protein_Cre13.g585850.t1.2 + 0.0186931 proteinWC

651. EX_protein_Cre16.g669950.t1.2
   → protein_Cre16.g669950.t1.2 + 0.0244466 proteinWC

652. EX_protein_Cre13.g579734.t1.1
   → protein_Cre13.g579734.t1.1 + 0.0985257 proteinWC

653. EX_protein_Cre03.g190500.t1.2
   → protein_Cre03.g190500.t1.2 + 0.100628 proteinWC

654. EX_protein_Cre10.g437950.t1.2
   → protein_Cre10.g437950.t1.2 + 0.145589 proteinWC

655. EX_protein_Cre16.g652850.t1.2
   → protein_Cre16.g652850.t1.2 + 0.0374274 proteinWC

656. EX_protein_Cre14.g626950.t1.1
   → protein_Cre14.g626950.t1.1 + 0.04309 proteinWC

657. EX_protein_Cre03.g188800.t1.1
   → protein_Cre03.g188800.t1.1 + 0.0590592 proteinWC

658. EX_protein_Cre01.g054500.t1.2
   → protein_Cre01.g054500.t1.2 + 0.112266 proteinWC

659. EX_protein_Cre03.g180450.t1.2
   → protein_Cre03.g180450.t1.2 + 0.0696 proteinWC

660. EX_protein_Cre03.g180550.t1.2
   → protein_Cre03.g180550.t1.2 + 0.063399 proteinWC

661. EX_protein_Cre03.g180600.t1.1
   → protein_Cre03.g180600.t1.1 + 0.0758194 proteinWC

662. EX_protein_Cre07.g322950.t1.2
   → protein_Cre07.g322950.t1.2 + 0.0526596 proteinWC

663. EX_protein_Cre10.g431650.t1.2
   → protein_Cre10.g431650.t1.2 + 0.0668633 proteinWC

664. EX_protein_Cre12.g560600.t1.1
   → protein_Cre12.g560600.t1.1 + 0.165923 proteinWC

665. EX_protein_Cre10.g435250.t1.1
   → protein_Cre10.g435250.t1.1 + 0.087413 proteinWC

666. EX_protein_Cre02.g106500.t1.2
   → protein_Cre02.g106500.t1.2 + 0.0274898 proteinWC

667. EX_protein_Cre03.g189450.t1.2
   → protein_Cre03.g189450.t1.2 + 0.0202097 proteinWC

668. EX_protein_Cre03.g189500.t1.2
   → protein_Cre03.g189500.t1.2 + 0.0229711 proteinWC

669. EX_protein_Cre06.g285200.t1.1
   → protein_Cre06.g285200.t1.1 + 0.0301352 proteinWC

670. EX_protein_Cre08.g367800.t1.2
   → protein_Cre08.g367800.t1.2 + 0.033564 proteinWC

671. EX_protein_Cre08.g373550.t1.2
   → protein_Cre08.g373550.t1.2 + 0.0978684 proteinWC

672. EX_protein_Cre09.g396900.t1.2
   → protein_Cre09.g396900.t1.2 + 0.0486125 proteinWC

673. EX_protein_Cre16.g658075.t1.1
   → protein_Cre16.g658075.t1.1 + 0.024793 proteinWC

674. EX_protein_Cre02.g081350.t1.1
   → protein_Cre02.g081350.t1.1 + 0.0963994 proteinWC

675. EX_protein_Cre10.g448500.t1.1
   → protein_Cre10.g448500.t1.1 + 0.0525684 proteinWC

676. EX_protein_Cre06.g251450.t1.1
   → protein_Cre06.g251450.t1.1 + 0.0767285 proteinWC

677. EX_protein_Cre02.g141200.t1.2
   → protein_Cre02.g141200.t1.2 + 0.0335152 proteinWC

678. EX_protein_Cre02.g103350.t1.1
   → protein_Cre02.g103350.t1.1 + 0.075541 proteinWC

679. EX_protein_Cre11.g467630.t1.1
   → protein_Cre11.g467630.t1.1 + 0.0644076 proteinWC

680. EX_protein_Cre11.g467630.t2.1
   → protein_Cre11.g467630.t2.1 + 0.0644076 proteinWC

681. EX_protein_Cre11.g467630.t3.1
   → protein_Cre11.g467630.t3.1 + 0.0500676 proteinWC

682. EX_protein_Cre08.g358580.t1.1
   → protein_Cre08.g358580.t1.1 + 0.128093 proteinWC

683. EX_protein_Cre03.g193750.t1.1
   → protein_Cre03.g193750.t1.1 + 0.0446008 proteinWC

684. EX_protein_Cre10.g459000.t1.1
   → protein_Cre10.g459000.t1.1 + 0.037215 proteinWC

685. EX_protein_Cre12.g552850.t1.1
   → protein_Cre12.g552850.t1.1 + 0.0541629 proteinWC

686. EX_protein_Cre09.g410950.t1.2
   → protein_Cre09.g410950.t1.2 + 0.0977001 proteinWC

687. EX_protein_Cre08.g360550.t1.1
   → protein_Cre08.g360550.t1.1 + 0.0589239 proteinWC

688. EX_protein_Cre09.g410750.t1.2
   → protein_Cre09.g410750.t1.2 + 0.0641671 proteinWC

689. EX_protein_Cre01.g000350.t1.1
   → protein_Cre01.g000350.t1.1 + 0.0441704 proteinWC

690. EX_protein_Cre08.g360050.t1.1
   → protein_Cre08.g360050.t1.1 + 0.134621 proteinWC

691. EX_protein_Cre08.g360050.t2.1
   → protein_Cre08.g360050.t2.1 + 0.0644076 proteinWC

692. EX_protein_Cre01.g014650.t1.2
   → protein_Cre01.g014650.t1.2 + 0.0408048 proteinWC

693. EX_protein_Cre02.g084450.t1.2
   → protein_Cre02.g084450.t1.2 + 0.0415064 proteinWC

694. EX_protein_Cre03.g160200.t1.2
   → protein_Cre03.g160200.t1.2 + 0.0327315 proteinWC

695. EX_protein_Cre03.g160200.t2.1
   → protein_Cre03.g160200.t2.1 + 0.0644076 proteinWC

696. EX_protein_Cre04.g217931.t1.1
   → protein_Cre04.g217931.t1.1 + 0.0391276 proteinWC

697. EX_protein_Cre05.g244700.t1.1
   → protein_Cre05.g244700.t1.1 + 0.0279568 proteinWC

698. EX_protein_Cre08.g369300.t1.2
   → protein_Cre08.g369300.t1.2 + 0.0359588 proteinWC

699. EX_protein_Cre10.g428500.t1.1
   → protein_Cre10.g428500.t1.1 + 0.0431059 proteinWC

700. EX_protein_Cre10.g443050.t1.2
   → protein_Cre10.g443050.t1.2 + 0.039547 proteinWC

701. EX_protein_Cre10.g459900.t1.1
   → protein_Cre10.g459900.t1.1 + 0.0644076 proteinWC

702. EX_protein_Cre10.g459900.t2.1
   → protein_Cre10.g459900.t2.1 + 0.0400332 proteinWC

703. EX_protein_Cre11.g481200.t1.2
   → protein_Cre11.g481200.t1.2 + 0.0428019 proteinWC

704. EX_protein_Cre12.g550700.t1.2
   → protein_Cre12.g550700.t1.2 + 0.0315156 proteinWC

705. EX_protein_Cre18.g749497.t1.1
   → protein_Cre18.g749497.t1.1 + 0.0484 proteinWC

706. EX_protein_Cre07.g318750.t1.2
   → protein_Cre07.g318750.t1.2 + 0.0393654 proteinWC

707. EX_protein_Cre06.g250902.t1.1
   → protein_Cre06.g250902.t1.1 + 0.267651 proteinWC

708. EX_protein_Cre06.g267000.t1.1
   → protein_Cre06.g267000.t1.1 + 0.0413695 proteinWC

709. EX_protein_Cre09.g403293.t1.1
   → protein_Cre09.g403293.t1.1 + 0.0240505 proteinWC

710. EX_protein_Cre10.g433600.t1.2
   → protein_Cre10.g433600.t1.2 + 0.0658515 proteinWC

711. EX_protein_Cre01.g018800.t1.2
   → protein_Cre01.g018800.t1.2 + 0.0354821 proteinWC

712. EX_protein_Cre01.g049600.t1.2
   → protein_Cre01.g049600.t1.2 + 0.0421289 proteinWC

713. EX_protein_Cre02.g079800.t1.2
   → protein_Cre02.g079800.t1.2 + 0.0160419 proteinWC

714. EX_protein_Cre02.g116750.t1.1
   → protein_Cre02.g116750.t1.1 + 0.0644076 proteinWC

715. EX_protein_Cre02.g116750.t2.1
   → protein_Cre02.g116750.t2.1 + 0.0614751 proteinWC

716. EX_protein_Cre07.g338050.t1.2
   → protein_Cre07.g338050.t1.2 + 0.0397018 proteinWC

717. EX_protein_Cre07.g340350.t1.1
   → protein_Cre07.g340350.t1.1 + 0.0631199 proteinWC

718. EX_protein_Cre09.g402300.t1.2
   → protein_Cre09.g402300.t1.2 + 0.0100091 proteinWC

719. EX_protein_Cre09.g415550.t1.2
   → protein_Cre09.g415550.t1.2 + 0.0483776 proteinWC

720. EX_protein_Cre09.g416150.t1.2
   → protein_Cre09.g416150.t1.2 + 0.0221884 proteinWC

721. EX_protein_Cre10.g419050.t1.1
   → protein_Cre10.g419050.t1.1 + 0.0644076 proteinWC

722. EX_protein_Cre10.g419050.t2.1
   → protein_Cre10.g419050.t2.1 + 0.0807233 proteinWC

723. EX_protein_Cre10.g420700.t1.2
   → protein_Cre10.g420700.t1.2 + 0.00826292 proteinWC

724. EX_protein_Cre11.g467707.t1.1
   → protein_Cre11.g467707.t1.1 + 0.0211573 proteinWC

725. EX_protein_Cre13.g581600.t1.2
   → protein_Cre13.g581600.t1.2 + 0.0339939 proteinWC

726. EX_protein_Cre15.g635850.t1.2
   → protein_Cre15.g635850.t1.2 + 0.0644076 proteinWC

727. EX_protein_Cre15.g635850.t2.1
   → protein_Cre15.g635850.t2.1 + 0.0350674 proteinWC

728. EX_protein_Cre16.g680000.t1.2
   → protein_Cre16.g680000.t1.2 + 0.0258617 proteinWC

729. EX_protein_Cre17.g698000.t1.2
   → protein_Cre17.g698000.t1.2 + 0.0617797 proteinWC

730. EX_protein_Cre17.g721300.t1.2
   → protein_Cre17.g721300.t1.2 + 0.014315 proteinWC

731. EX_protein_Cre17.g726250.t1.2
   → protein_Cre17.g726250.t1.2 + 0.0238196 proteinWC

732. EX_protein_Cre17.g731950.t1.2
   → protein_Cre17.g731950.t1.2 + 0.0157243 proteinWC

733. EX_protein_Cre17.g732000.t1.1
   → protein_Cre17.g732000.t1.1 + 0.015744 proteinWC

734. EX_protein_Cre09.g401886.t1.1
   → protein_Cre09.g401886.t1.1 + 0.039423 proteinWC

735. EX_protein_Cre12.g522600.t1.2
   → protein_Cre12.g522600.t1.2 + 0.0119492 proteinWC

736. EX_protein_Cre15.g638500.t1.2
   → protein_Cre15.g638500.t1.2 + 0.0338105 proteinWC

737. EX_protein_ChrepMp04
   → protein_ChrepMp04 + 0.060012 proteinWC

738. EX_protein_Cre01.g049500.t1.2
   → protein_Cre01.g049500.t1.2 + 0.0172388 proteinWC

739. EX_protein_Cre03.g154350.t1.2
   → protein_Cre03.g154350.t1.2 + 0.0306612 proteinWC

740. EX_protein_Cre03.g157700.t1.2
   → protein_Cre03.g157700.t1.2 + 0.0108617 proteinWC

741. EX_protein_Cre04.g221700.t1.2
   → protein_Cre04.g221700.t1.2 + 0.0413881 proteinWC

742. EX_protein_Cre06.g304350.t1.2
   → protein_Cre06.g304350.t1.2 + 0.0172443 proteinWC

743. EX_protein_Cre13.g567600.t1.2
   → protein_Cre13.g567600.t1.2 + 0.0190147 proteinWC

744. EX_protein_Cre16.g691850.t1.2
   → protein_Cre16.g691850.t1.2 + 0.0116747 proteinWC

745. EX_protein_ChrepMp01
   → protein_ChrepMp01 + 0.0452808 proteinWC

746. EX_protein_Cre01.g051900.t1.2
   → protein_Cre01.g051900.t1.2 + 0.0284928 proteinWC

747. EX_protein_Cre06.g262700.t1.1
   → protein_Cre06.g262700.t1.1 + 0.0140323 proteinWC

748. EX_protein_Cre11.g468950.t1.2
   → protein_Cre11.g468950.t1.2 + 0.00702722 proteinWC

749. EX_protein_Cre09.g387875.t1.1
   → protein_Cre09.g387875.t1.1 + 0.0221614 proteinWC

750. EX_protein_Cre09.g390200.t1.1
   → protein_Cre09.g390200.t1.1 + 0.0558358 proteinWC

751. EX_protein_Cre09.g394436.t1.1
   → protein_Cre09.g394436.t1.1 + 0.0795945 proteinWC

752. EX_protein_Cre10.g424100.t1.2
   → protein_Cre10.g424100.t1.2 + 0.0311124 proteinWC

753. EX_protein_ChrepMp02
   → protein_ChrepMp02 + 0.0526464 proteinWC

754. EX_protein_ChrepMp03
   → protein_ChrepMp03 + 0.0648828 proteinWC

755. EX_protein_ChrepMp05
   → protein_ChrepMp05 + 0.0453996 proteinWC

756. EX_protein_ChrepMp06
   → protein_ChrepMp06 + 0.0192636 proteinWC

757. EX_protein_ChrepMp07
   → protein_ChrepMp07 + 0.0347076 proteinWC

758. EX_protein_Cre03.g146247.t1.1
   → protein_Cre03.g146247.t1.1 + 0.0173791 proteinWC

759. EX_protein_Cre06.g267200.t1.2
   → protein_Cre06.g267200.t1.2 + 0.0134382 proteinWC

760. EX_protein_Cre06.g278188.t1.1
   → protein_Cre06.g278188.t1.1 + 0.0102687 proteinWC

761. EX_protein_Cre06.g293850.t1.2
   → protein_Cre06.g293850.t1.2 + 0.0311487 proteinWC

762. EX_protein_Cre07.g327400.t1.1
   → protein_Cre07.g327400.t1.1 + 0.0321201 proteinWC

763. EX_protein_Cre07.g333900.t1.1
   → protein_Cre07.g333900.t1.1 + 0.0125097 proteinWC

764. EX_protein_Cre08.g378900.t1.2
   → protein_Cre08.g378900.t1.2 + 0.0301643 proteinWC

765. EX_protein_Cre09.g402552.t1.1
   → protein_Cre09.g402552.t1.1 + 0.0242245 proteinWC

766. EX_protein_Cre09.g405850.t1.1
   → protein_Cre09.g405850.t1.1 + 0.0525723 proteinWC

767. EX_protein_Cre10.g422600.t1.1
   → protein_Cre10.g422600.t1.1 + 0.0521968 proteinWC

768. EX_protein_Cre10.g434450.t1.2
   → protein_Cre10.g434450.t1.2 + 0.0436251 proteinWC

769. EX_protein_Cre10.g450400.t1.2
   → protein_Cre10.g450400.t1.2 + 0.0305899 proteinWC

770. EX_protein_Cre11.g467767.t1.1
   → protein_Cre11.g467767.t1.1 + 0.0179998 proteinWC

771. EX_protein_Cre12.g492300.t1.2
   → protein_Cre12.g492300.t1.2 + 0.0181099 proteinWC

772. EX_protein_Cre12.g496750.t1.2
   → protein_Cre12.g496750.t1.2 + 0.0264779 proteinWC

773. EX_protein_Cre12.g511200.t1.2
   → protein_Cre12.g511200.t1.2 + 0.00954082 proteinWC

774. EX_protein_Cre12.g535950.t1.2
   → protein_Cre12.g535950.t1.2 + 0.0783057 proteinWC

775. EX_protein_Cre12.g555250.t1.2
   → protein_Cre12.g555250.t1.2 + 0.0160945 proteinWC

776. EX_protein_Cre13.g568800.t1.2
   → protein_Cre13.g568800.t1.2 + 0.0179414 proteinWC

777. EX_protein_Cre16.g664600.t1.2
   → protein_Cre16.g664600.t1.2 + 0.0163616 proteinWC

778. EX_protein_Cre16.g679500.t1.2
   → protein_Cre16.g679500.t1.2 + 0.0109918 proteinWC

779. EX_protein_Cre16.g671000.t1.2
   → protein_Cre16.g671000.t1.2 + 0.0549121 proteinWC

780. EX_protein_Cre16.g691552.t1.1
   → protein_Cre16.g691552.t1.1 + 0.0579427 proteinWC

781. EX_protein_Cre05.g232200.t1.2
   → protein_Cre05.g232200.t1.2 + 0.0772536 proteinWC

782. EX_protein_Cre19.g750547.t1.1
   → protein_Cre19.g750547.t1.1 + 0.0644076 proteinWC

783. EX_protein_Cre19.g750547.t2.1
   → protein_Cre19.g750547.t2.1 + 0.0644076 proteinWC

784. EX_protein_Cre19.g750547.t3.1
   → protein_Cre19.g750547.t3.1 + 0.0644076 proteinWC

785. EX_protein_Cre19.g750547.t4.1
   → protein_Cre19.g750547.t4.1 + 0.0672695 proteinWC

786. EX_protein_Cre12.g508550.t1.1
   → protein_Cre12.g508550.t1.1 + 0.0607392 proteinWC

787. EX_protein_Cre01.g018500.t1.1
   → protein_Cre01.g018500.t1.1 + 0.074221 proteinWC

788. EX_protein_Cre07.g323750.t1.1
   → protein_Cre07.g323750.t1.1 + 0.0312365 proteinWC

789. EX_protein_Cre13.g590550.t1.1
   → protein_Cre13.g590550.t1.1 + 0.0515934 proteinWC

790. EX_protein_Cre05.g245900.t1.2
   → protein_Cre05.g245900.t1.2 + 0.0424985 proteinWC

791. EX_protein_Cre10.g458050.t1.2
   → protein_Cre10.g458050.t1.2 + 0.0653025 proteinWC

792. EX_protein_Cre03.g163350.t1.2
   → protein_Cre03.g163350.t1.2 + 0.0685509 proteinWC

793. EX_protein_Cre10.g436150.t1.1
   → protein_Cre10.g436150.t1.1 + 0.0241692 proteinWC

794. EX_protein_Cre13.g586250.t1.2
   → protein_Cre13.g586250.t1.2 + 0.0200785 proteinWC

795. EX_protein_Cre13.g572500.t1.2
   → protein_Cre13.g572500.t1.2 + 0.0454189 proteinWC

796. EX_protein_Cre13.g591400.t1.1
   → protein_Cre13.g591400.t1.1 + 0.121566 proteinWC

797. EX_protein_Cre10.g423450.t1.2
   → protein_Cre10.g423450.t1.2 + 0.0359505 proteinWC

798. EX_protein_Cre03.g206600.t1.2
   → protein_Cre03.g206600.t1.2 + 0.0641854 proteinWC

799. EX_protein_Cre10.g434750.t1.2
   → protein_Cre10.g434750.t1.2 + 0.0601717 proteinWC

800. EX_protein_Cre01.g048050.t1.2
   → protein_Cre01.g048050.t1.2 + 0.0409222 proteinWC

801. EX_protein_Cre07.g321100.t1.2
   → protein_Cre07.g321100.t1.2 + 0.051299 proteinWC

802. EX_protein_Cre08.g378850.t1.2
   → protein_Cre08.g378850.t1.2 + 0.0442493 proteinWC

803. EX_protein_Cre09.g394550.t1.2
   → protein_Cre09.g394550.t1.2 + 0.0384634 proteinWC

804. EX_protein_Cre01.g032650.t1.2
   → protein_Cre01.g032650.t1.2 + 0.0644076 proteinWC

805. EX_protein_Cre01.g032650.t2.1
   → protein_Cre01.g032650.t2.1 + 0.0424073 proteinWC

806. EX_protein_Cre14.g630847.t1.1
   → protein_Cre14.g630847.t1.1 + 0.0417917 proteinWC

807. EX_protein_Cre10.g424500.t1.2
   → protein_Cre10.g424500.t1.2 + 0.0311168 proteinWC

808. EX_protein_Cre17.g725550.t1.2
   → protein_Cre17.g725550.t1.2 + 0.0549157 proteinWC

809. EX_protein_Cre08.g378150.t1.1
   → protein_Cre08.g378150.t1.1 + 0.0663672 proteinWC

810. EX_protein_Cre08.g385750.t1.2
   → protein_Cre08.g385750.t1.2 + 0.0239379 proteinWC

811. EX_protein_Cre12.g526800.t1.2
   → protein_Cre12.g526800.t1.2 + 0.0609828 proteinWC

812. EX_protein_Cre12.g511900.t1.2
   → protein_Cre12.g511900.t1.2 + 0.0283818 proteinWC

813. EX_protein_Cre03.g187450.t1.2
   → protein_Cre03.g187450.t1.2 + 0.0287999 proteinWC

814. EX_protein_Cre02.g080200.t1.2
   → protein_Cre02.g080200.t1.2 + 0.0776071 proteinWC

815. EX_protein_Cre02.g116450.t1.2
   → protein_Cre02.g116450.t1.2 + 0.0270092 proteinWC

816. EX_protein_Cre03.g155200.t1.1
   → protein_Cre03.g155200.t1.1 + 0.0373309 proteinWC

817. EX_protein_Cre08.g380201.t1.1
   → protein_Cre08.g380201.t1.1 + 0.0592323 proteinWC

818. EX_protein_Cre12.g519000.t1.1
   → protein_Cre12.g519000.t1.1 + 0.0273437 proteinWC

819. EX_protein_Cre03.g181300.t1.2
   → protein_Cre03.g181300.t1.2 + 0.0537778 proteinWC

820. EX_protein_Cre10.g429150.t1.2
   → protein_Cre10.g429150.t1.2 + 0.036029 proteinWC

821. EX_protein_Cre06.g306601.t1.1
   → protein_Cre06.g306601.t1.1 + 0.0665244 proteinWC

822. EX_protein_Cre03.g145747.t1.1
   → protein_Cre03.g145747.t1.1 + 0.0438395 proteinWC

823. EX_protein_Cre08.g368950.t1.2
   → protein_Cre08.g368950.t1.2 + 0.0513479 proteinWC

824. EX_protein_Cre17.g726750.t1.2
   → protein_Cre17.g726750.t1.2 + 0.0557092 proteinWC

825. EX_protein_Cre03.g161400.t1.2
   → protein_Cre03.g161400.t1.2 + 0.048522 proteinWC

826. EX_protein_Cre12.g528700.t1.2
   → protein_Cre12.g528700.t1.2 + 0.0309743 proteinWC

827. EX_protein_Cre13.g602350.t1.2
   → protein_Cre13.g602350.t1.2 + 0.0368771 proteinWC

828. EX_protein_Cre02.g079600.t1.2
   → protein_Cre02.g079600.t1.2 + 0.0488279 proteinWC

829. EX_protein_Cre09.g389430.t1.1
   → protein_Cre09.g389430.t1.1 + 0.0557962 proteinWC

830. EX_protein_Cre13.g603900.t1.2
   → protein_Cre13.g603900.t1.2 + 0.0685537 proteinWC